One subsystem of The Consensus Genome-Scale Metabolic Model of Yeast (hongzhonglu/digital_cell_course), a genome-scale metabolic model of Saccharomyces cerevisiae S288C: 7 reactions and 3 genes.

- 2 hydrogen peroxide -> 2 H2O + oxygen in the cytoplasm. catalase (EC 1.11.1.6), encoded by CTT1 [YGR088W]. PMID 3536508. KEGG R00009; MetaNetX MNXR96455. KEGG ID curated (PR #220)
- formate + NAD -> CO2 + NADH in the cytoplasm. formate dehydrogenase (EC 1.2.1.2), encoded by FDH1 [YOR388C]. KEGG R00519; MetaNetX MNXR99475.
- isocitrate -> glyoxylate + succinate in the cytoplasm. isocitrate lyase (EC 4.1.3.1, 4.1.3.30), encoded by ICL1 [YER065C]. KEGG R00479; MetaNetX MNXR100789.
- 3-oxalomalate(3-) <-> glyoxylate + oxaloacetate in the cytoplasm. 3-oxalomalate glyoxylate-lyase (oxaloacetate-forming) (EC 4.1.3.13), no gene assigned. KEGG R00477; MetaNetX MNXR106549. added after the Biolog update (PR #149); rhea:22032;3-oxalomalate(3-)_C Source
- CoA + H+ + 2-hydroxyglutarate <-> glyoxylate + H2O + propionyl-CoA in the cytoplasm. seed:rxn00681, no gene assigned. MetaNetX MNXR134240. metabolites observed in metabolomics data (PR #156) | model.S(400,3932) curated (PR #222) | model.S(601,3932) curated (PR #222) | model.S(610,3932) curated (PR #222)
- glyoxylate + H2O + propionyl-CoA -> CoA + H+ + (2R,3S)-3-methylmalate in the cytoplasm. malate/beta-methylmalate synthase (EC 2.3.3.-), no gene assigned. MetaNetX MNXR121603. metabolites observed in metabolomics data (PR #156)
- H2O + 2-phosphoglycolate -> phosphate + glycolate in the cytoplasm. 2-phosphoglycolate phosphohydrolase (EC 3.1.3.18), no gene assigned. KEGG R01334; MetaNetX MNXR102543. added after the Biolog update (PR #149); rhea:14369;2-phosphoglycolate_P Source

Genes: CTT1, FDH1, ICL1

Subsystem: Glyoxylate and dicarboxylate metabolism